One subsystem of Achromobacter xylosoxidans GCA_034078005.1 (cristalzucsd/Achromobacter_xylosoxidans), a genome-scale metabolic model of Achromobacter xylosoxidans: 17 reactions and 20 genes.
The model file names no subsystems; reactions are grouped by the subsystem or pathway that their identifiers have in BiGG, VMH, KEGG or MetaCyc, so a group may be only a fragment of its pathway.

1. Homoserine O-succinyltransferase, EC 2.3.1.46
   L-Homoserine + Succinyl-CoA => O-Succinyl-L-homoserine + Coenzyme A  (cytoplasm)

2. O-succinylhomoserine lyase (L-cysteine), EC 2.5.1.48
   L-Cysteine + O-Succinyl-L-homoserine => H+ + L-Cystathionine + Succinate  (cytoplasm)
   Genes: G_WPQ37035__46__1

3. Cystathionine b-lyase, EC 4.4.1.8
   L-Cystathionine + H2O => Ammonium + Pyruvate + L-Homocysteine  (cytoplasm)
   Genes: G_WPQ33059__46__1 or G_WPQ36160__46__1 or G_WPQ36083__46__1 or G_WPQ32892__46__1

4. Methionine synthase, EC 2.1.1.13
   5-Methyltetrahydrofolate + L-Homocysteine => H+ + L-Methionine + 5,6,7,8-Tetrahydrofolate  (cytoplasm)
   Genes: G_WPQ33492__46__1 or G_WPQ36540__46__1 or G_WPQ34849__46__1 or G_WPQ38155__46__1

5. Methionine adenosyltransferase, EC 2.5.1.6
   L-Methionine + ATP + H2O => Phosphate + S-Adenosyl-L-methionine + Diphosphate  (cytoplasm)
   Genes: G_WPQ32711__46__1

6. Methionine oxidation 2 (spontaneous)
   L-Methionine + Hydrogen peroxide => H2O + L-methionine-R-sulfoxide  (cytoplasm)
   Genes: G_WPQ35795__46__1 or G_WPQ33487__46__1

7. L-methionine-R-sulfoxide reductase, EC 1.8.4.14
   Reduced thioredoxin + L-methionine-R-sulfoxide => L-Methionine + Oxidized thioredoxin + H2O  (cytoplasm)
   Genes: G_WPQ33844__46__1 or G_WPQ35031__46__1 or G_WPQ35428__46__1 or (G_WPQ33844__46__1 and G_WPQ35031__46__1) or G_WPQ35788__46__1 or G_WPQ36138__46__1

8. L-amino acid N-acyltransferase
   Acetyl-CoA + L-Methionine <=> H+ + N-Acetylmethionine + Coenzyme A  (cytoplasm)
   Genes: G_WPQ34260__46__1

9. Methionine oxidation (spontaneous)
   L-Methionine + Hydrogen peroxide => H2O + L-Methionine Sulfoxide  (cytoplasm)
   Genes: G_WPQ35756__46__1

10. L-methionine-S-oxide reductase, EC 1.8.4.14, 1.8.4.13
   Reduced thioredoxin + L-Methionine Sulfoxide => L-Methionine + Oxidized thioredoxin + H2O  (cytoplasm)
   Genes: G_WPQ33844__46__1 or G_WPQ35031__46__1 or G_WPQ35428__46__1 or (G_WPQ33844__46__1 and G_WPQ35031__46__1) or G_WPQ35788__46__1 or G_WPQ36138__46__1

11. S-adenosylhomocysteine nucleosidase, EC 3.2.2.9
   S-Adenosyl-L-homocysteine + H2O => S-Ribosyl-L-homocysteine + Adenine  (cytoplasm)

12. S-ribosylhomocysteine cleavage enzyme, EC 4.4.1.21
   S-Ribosyl-L-homocysteine => 4,5-dihydroxy-2,3-pentanedione + L-Homocysteine  (cytoplasm)

13. Autoinducer-2 kinase
   4,5-dihydroxy-2,3-pentanedione + ATP => H+ + ADP + (4S)-4-hydroxy-5-phosphonooxypentane-2,3-dione  (cytoplasm)
   Genes: G_WPQ33531__46__1

14. Phospho-AI-2 isomerase
   (4S)-4-hydroxy-5-phosphonooxypentane-2,3-dione => 3-hydroxy-5-phosphonooxypentane-2,4-dione  (cytoplasm)

15. 3-hydroxy-2,4-pentadione 5-phosphate thiolase
   3-hydroxy-5-phosphonooxypentane-2,4-dione + Coenzyme A => Dihydroxyacetone phosphate + Acetyl-CoA  (cytoplasm)

16. 4,5-dihydroxy-2,3-pentanedione cyclization (spontaneous)
   4,5-dihydroxy-2,3-pentanedione => (2R,4S)-2-methyl-2,4-dihydroxydihydrofuran-3-one  (cytoplasm)
   Genes: none (spontaneous)

17. (2R,4S)-2-methyl-2,3,3,4-tetrahydroxytetrahydrofuran synthesis (spontaneous)
   (2R,4S)-2-methyl-2,4-dihydroxydihydrofuran-3-one + H2O => (2R,4S)-2-methyl-2,3,3,4-tetrahydroxytetrahydrofuran  (cytoplasm)
   Genes: none (spontaneous)

Genes: G_WPQ32711__46__1, G_WPQ33059__46__1, G_WPQ36160__46__1, G_WPQ36083__46__1, G_WPQ32892__46__1, G_WPQ33492__46__1, G_WPQ36540__46__1, G_WPQ34849__46__1, G_WPQ38155__46__1, G_WPQ33844__46__1, G_WPQ35031__46__1, G_WPQ35428__46__1, G_WPQ35788__46__1, G_WPQ36138__46__1, G_WPQ35795__46__1, G_WPQ33487__46__1, G_WPQ33531__46__1, G_WPQ34260__46__1, G_WPQ37035__46__1, G_WPQ35756__46__1

Subsystem: Methionine Metabolism